Transport in an organism or community that the file does not name
Subsystem of FNEB7-bin-1 (celawson87/reverseEcology), a genome-scale metabolic model of an organism or community that the file does not name. It holds 6 reactions and 27 genes.
The model file names no subsystems; reactions are grouped by the subsystem or pathway that their identifiers have in BiGG, VMH, KEGG or MetaCyc, so a group may be only a fragment of its pathway.

reaction | equation | compartment | EC | gene rule | PMID
hydrogenase (ubiquinone-8: 2 protons) | 2 H+ [cytosol] + H2 [cytosol] + Ubiquinone-8 [cytosol] -> 2 H+ [extracellular] + Ubiquinol-8 [cytosol] | several | 1.18.99.1 | FNEB7-bin-1_CDS_1460 | -
NAD(P) transhydrogenase | NADH [cytosol] + NADP [cytosol] + 2 H+ [extracellular] <-> NAD [cytosol] + NADPH [cytosol] + 2 H+ [cytosol] | several | 1.6.1.1 | (FNEB7-bin-1_CDS_2753 or FNEB7-bin-1_CDS_2752) and FNEB7-bin-1_CDS_2754 | -
cytochrome oxidase bo3 (ubiquinol-8: 2.5 protons) | 0.5 O2 [cytosol] + 2.5 H+ [cytosol] + Ubiquinol-8 [cytosol] -> H2O [cytosol] + 2.5 H+ [extracellular] + Ubiquinone-8 [cytosol] | several | - | (FNEB7-bin-1_CDS_1460 and FNEB7-bin-1_CDS_1461) or (FNEB7-bin-1_CDS_1859 and (FNEB7-bin-1_CDS_2509 or FNEB7-bin-1_CDS_1858)) or FNEB7-bin-1_CDS_1462 | -
NADH dehydrogenase (ubiquinone-8 & 3.5 protons) | NADH [cytosol] + 4.5 H+ [cytosol] + Ubiquinone-8 [cytosol] <-> NAD [cytosol] + 3.5 H+ [extracellular] + Ubiquinol-8 [cytosol] | several | 1.6.5.3 | FNEB7-bin-1_CDS_2209 and FNEB7-bin-1_CDS_2199 and FNEB7-bin-1_CDS_2208 and FNEB7-bin-1_CDS_2206 and FNEB7-bin-1_CDS_2205 and FNEB7-bin-1_CDS_2201 and FNEB7-bin-1_CDS_2203 and FNEB7-bin-1_CDS_2197 and FNEB7-bin-1_CDS_2204 and FNEB7-bin-1_CDS_2207 and FNEB7-bin-1_CDS_2196 and FNEB7-bin-1_CDS_2200 and FNEB7-bin-1_CDS_2198 and FNEB7-bin-1_CDS_2202 | -
cytochrome oxidase bd (menaquinol-8: 2 protons) | 0.5 O2 [cytosol] + 2 H+ [cytosol] + Menaquinol 8 [cytosol] -> H2O [cytosol] + 2 H+ [extracellular] + Menaquinone 8 [cytosol] | several | - | (FNEB7-bin-1_CDS_2509 or FNEB7-bin-1_CDS_1858) or FNEB7-bin-1_CDS_1460 or FNEB7-bin-1_CDS_1859 or FNEB7-bin-1_CDS_1461 | -
cytochrome-c oxidase (H+/e- = 2) | 0.5 O2 [cytosol] + 6 H+ [cytosol] + 2 Cytochrome c2+ [cytosol] <-> H2O [cytosol] + 4 H+ [extracellular] + 2 Cytochrome c3+ [cytosol] | several | 1.9.3.1 | (FNEB7-bin-1_CDS_1854 or FNEB7-bin-1_CDS_2020) and FNEB7-bin-1_CDS_1853 and FNEB7-bin-1_CDS_1861 | -